One subsystem of EMBL GEMs Corynebacterium variabile NRRL B 4201, a genome-scale metabolic model of Corynebacterium variabile NRRL B 4201: 10 reactions and 13 genes.
The model file names no subsystems; reactions are grouped by the subsystem or pathway that their identifiers have in BiGG, VMH, KEGG or MetaCyc, so a group may be only a fragment of its pathway.

1. Alanyl aminopeptidase (cys-gly), EC 3.4.13.18
   Cys-Gly + H2O → L-Cysteine + Glycine  (cytosol)
   Genes: WP_030146333.1 or WP_030193927.1 or WP_030195047.1 or WP_030200388.1

2. Cysteine desulfurase
   L-Cysteine → L-Alanine + Sulfur  (cytosol)
   Genes: WP_030195047.1

3. Sulfate adenyltransferase, EC 2.7.7.4
   ATP + GTP + H2O + Sulfate → Adenosine 5'-phosphosulfate + GDP + Phosphate + Diphosphate  (cytosol)
   Genes: WP_020143252.1 or (WP_030197168.1 and WP_030197170.1)

4. Adenylyl-sulfate kinase, EC 2.7.1.25
   Adenosine 5'-phosphosulfate + ATP → ADP + H+ + 3'-Phosphoadenylyl sulfate  (cytosol)
   Genes: WP_030203328.1 or (WP_030197168.1 and WP_030197170.1)

5. Phosphoadenylyl-sulfate reductase (thioredoxin), EC 1.8.4.8
   3'-Phosphoadenylyl sulfate + Reduced thioredoxin → 2 H+ + Adenosine 3',5'-bisphosphate + Sulfite + Oxidized thioredoxin  (cytosol)
   Genes: WP_030197172.1 or WP_030202930.1

6. 3',5'-bisphosphate nucleotidase, EC 3.1.3.7
   H2O + Adenosine 3',5'-bisphosphate → AMP + Phosphate  (cytosol)

7. Serine O-acetyltransferase, EC 2.3.1.30
   Acetyl-CoA + L-Serine ⇌ O-Acetyl-L-serine + CoA  (cytosol)
   Genes: WP_030200863.1

8. Cysteine synthase, EC 2.5.1.65
   O-Acetyl-L-serine + Hydrogen sulfide → Acetate + L-Cysteine + H+  (cytosol)
   Genes: WP_030200860.1 or WP_030202391.1

9. O-acetyl-L-serine sulfhydrylase, EC 2.5.1.47
   O-Acetyl-L-serine + Thiosulfate → Acetate + S-Sulfo-L-cysteine  (cytosol)
   Genes: WP_030202391.1

10. S-sulfo-L-cysteine sulfite lyase
   2 Reduced glutathione + S-Sulfo-L-cysteine → L-Cysteine + Oxidized glutathione + H+ + Sulfite  (cytosol)

Genes: WP_030203328.1, WP_030197168.1, WP_030197170.1, WP_030146333.1, WP_030193927.1, WP_030195047.1, WP_030200388.1, WP_030200860.1, WP_030202391.1, WP_030197172.1, WP_030202930.1, WP_020143252.1, WP_030200863.1

Subsystem: Cysteine Metabolism